Nostoc-punctiforme (paromita98/RECONSTRUCTION-OF-GENOME-SCALE-METABOLIC-MODEL): chlorophyll b2 biosynthesis
Organism: Nostoc punctiforme
3 reactions and 3 genes.

1. chlorophyllide-a:phytyl-diphosphate phytyltransferase (rxn04161_c0), EC 2.5.1.62
   H+ + Phytyl diphosphate + Chlorophyllide <=> PPi + Chlorophyll a  (cytosol)
   Genes: NC_010628_1_5630420_5629482

2. 7(1)-hydroxychlorophyllide-a,NADPH:oxygen 7(1)-oxidoreductase (rxn11738_c0), EC 1.14.13.122, 1.13.12.14
   H+ + O2 + NADPH + 7-Hydroxychlorophyllide a => 2 H2O + NADP + Chlorophyllide b  (cytosol)
   Genes: NC_010628_1_2289565_2290803 or NC_010628_1_8045393_8044077

3. chlorophyllide-b:phytyl-diphosphate phytyltransferase (rxn15937_c0), EC 2.5.1.62
   Phytyl diphosphate + Chlorophyllide b <=> PPi + H+ + Chlorophyll b  (cytosol)
   Genes: NC_010628_1_5630420_5629482

Genes: NC_010628_1_5630420_5629482, NC_010628_1_2289565_2290803, NC_010628_1_8045393_8044077